AGORA2 Staphylococcus epidermidis VCU028: Thiamine metabolism
Organism: Staphylococcus epidermidis VCU028
13 reactions and 25 genes.

- Glycine + O2 → Hydrogen peroxide + Iminoglycine in the cytosol. Glycine oxidase (EC 1.4.3.19), encoded by 904317.3.1458.peg. MetaNetX MNXR94114.
- 1-deoxy-D-xylulose 5-phosphate + Iminoglycine + Thiocarboxy-[ThiS protein] ⇌ 2-[(2R,5Z)-2-Carboxy-4-methylthiazol-5(2H)-ylidene]ethyl phosphate + 2 H2O + H+ + [ThiS protein] in the cytosol. Thiazole synthase, encoded by 904317.3.1460.peg.
- Glycine + H2O + O2 → glyoxylate + Hydrogen peroxide + Ammonium in the cytosol. Glycine oxidase (EC 1.4.3.19, 1.4.3.3), encoded by WP_002468237.1 or SEVCU028_RS04235.
- Adenylyl-[ThiS protein] + S-sulfanylcysteine-[IscS protein] + NADPH ⇌ AMP + HS-[IscS protein] + NADP+ + Thiocarboxy-[ThiS protein] in the cytosol. tRNA uracil 4-sulfurtransferase, encoded by 904317.3.413_15.peg.
- ATP + L-cysteine + 1-deoxy-D-xylulose 5-phosphate + L-tyrosine → 4-Hydroxy-benzyl alcohol + 4-Methyl-5-(2-phosphoethyl)-thiazole + L-alanine + AMP + CO2 + H2O + H+ + Diphosphate in the cytosol. thiazole phosphate synthesis, encoded by SEVCU028_RS04225 and (SEVCU028_RS09815 or WP_002468879.1 or EQW00_RS06155 [WP_001830848.1]) and SEVCU028_RS04230 and SEVCU028_RS04220 and unknown genes. MetaNetX MNXR69971.
- 2-Methyl-4-amino-5-hydroxymethylpyrimidine diphosphate + 4-Methyl-5-(2-phosphoethyl)-thiazole + H+ → Diphosphate + Thiamin monophosphate in the cytosol. thiamine-phosphate diphosphorylase (EC 2.5.1.3), encoded by SEVCU028_RS04240 or SEVCU028_RS05675. MetaNetX MNXR55960.
- ATP + Thiamin monophosphate → ADP + Thiamine diphosphate in the cytosol. thiamine-phosphate kinase (EC 2.7.4.16), encoded by SEVCU028_RS06430 or EQW00_RS10825 [WP_001832075.1].
- 2-Methyl-4-amino-5-hydroxymethylpyrimidine diphosphate + 4-Methyl-5-[2-(phosphonooxy)ethyl]-1,3-thiazole-2-carboxylate + 2 H+ ⇌ CO2 + Diphosphate + Thiamin monophosphate in the cytosol. Thiamine-phosphate diphosphorylase, encoded by 904317.3.1164_5.peg or 904317.3.1457_5.peg.
- ATP + Thiamin → AMP + H+ + Thiamine diphosphate in the cytosol. Thiamin Pyrophosphokinase (Ec 2.7.6.2), encoded by SEVCU028_RS06925. KEGG R00619; MetaNetX MNXR104886.
- H2O + Thiamin → 4-Amino-5-hydroxymethyl-2-methylpyrimidine + 4-Methyl-5-(2-hydroxyethyl)-thiazole + H+ in the cytosol. thiaminase (EC 3.5.99.2), encoded by SEVCU028_RS05660 or (nagB [WP_001832077.1] or SEVCU028_RS06325). MetaNetX MNXR5106.
- 4-Amino-5-hydroxymethyl-2-methylpyrimidine + ATP → 4-Amino-2-methyl-5-phosphomethylpyrimidine + ADP + H+ in the cytosol. hydroxymethylpyrimidine kinase (ATP) (EC 2.7.1.49), encoded by SEVCU028_RS05665. MetaNetX MNXR2985.
- 4-Amino-2-methyl-5-phosphomethylpyrimidine + ATP → 2-Methyl-4-amino-5-hydroxymethylpyrimidine diphosphate + ADP in the cytosol. phosphomethylpyrimidine kinase (EC 2.7.4.7), encoded by 904317.3.1166_18.peg. MetaNetX MNXR69768.
- 4-Methyl-5-(2-hydroxyethyl)-thiazole + ATP → 4-Methyl-5-(2-phosphoethyl)-thiazole + ADP + H+ in the cytosol. hydroxyethylthiazole kinase (EC 2.7.1.50), encoded by WP_002468954.1 or SEVCU028_RS05670. MetaNetX MNXR2946.

Genes: 904317.3.1460.peg, 904317.3.1458.peg, WP_002468237.1, SEVCU028_RS04235, WP_002468954.1, SEVCU028_RS05670, SEVCU028_RS05665, 904317.3.1166_18.peg, 904317.3.413_15.peg, SEVCU028_RS04225, SEVCU028_RS09815, WP_002468879.1, EQW00_RS06155, SEVCU028_RS04230, SEVCU028_RS04220, SEVCU028_RS06925, SEVCU028_RS05660, nagB, SEVCU028_RS06325, SEVCU028_RS06430, EQW00_RS10825, SEVCU028_RS04240, SEVCU028_RS05675, 904317.3.1164_5.peg, 904317.3.1457_5.peg